# Metabolic pathways - Vibrio mediterranei (part 2 of 9)
KEGG pathway vsh01100
Organism: Vibrio mediterranei (Prokaryotes > Bacteria > other Gammaproteobacteria > Vibrio)
Genes are placed on KEGG's reference pathway by orthology. The organism may not use every step.

Heme biosynthesis, plants and bacteria, glutamate => heme (module M00121, complete in this genome):
5. Porphobilinogen <=> Hydroxymethylbilane. 4 Porphobilinogen + H2O <=> Hydroxymethylbilane + 4 Ammonia (R00084, EC 2.5.1.61). Catalysed by hydroxymethylbilane synthase: BSZ05_05795.
6. Hydroxymethylbilane <=> Uroporphyrinogen III. Hydroxymethylbilane <=> Uroporphyrinogen III + H2O (R03165, EC 4.2.1.75). Catalysed by uroporphyrinogen-III synthase: BSZ05_05800.
7. Uroporphyrinogen III <=> Coproporphyrinogen III. Uroporphyrinogen III <=> Coproporphyrinogen III + 4 CO2 (R03197, EC 4.1.1.37). Catalysed by uroporphyrinogen decarboxylase: BSZ05_05470.
8. Coproporphyrinogen III <=> Protoporphyrinogen IX. Coproporphyrinogen III + Oxygen <=> Protoporphyrinogen IX + 2 CO2 + 2 H2O (R03220, EC 1.3.3.3). Catalysed by coproporphyrinogen III oxidase: BSZ05_06060. Alternatively: Coproporphyrinogen III + 2 S-Adenosyl-L-methionine <=> Protoporphyrinogen IX + 2 CO2 + 2 L-Methionine + 2 5'-Deoxyadenosine (R06895, EC 1.3.98.3). Catalysed by oxygen-independent coproporphyrinogen III oxidase: BSZ05_05605.
9. Protoporphyrinogen IX <=> Protoporphyrin. Protoporphyrinogen IX + 3 Quinone <=> Protoporphyrin + 3 Hydroquinone (R09489, EC 1.3.5.3). Catalysed by menaquinone-dependent protoporphyrinogen oxidase: BSZ05_06445.
10. Protoporphyrin <=> Heme. Protoporphyrin + Fe2+ <=> Heme + 2 H+ (R00310, EC 4.98.1.1). Catalysed by protoporphyrin/coproporphyrin ferrochelatase: BSZ05_02555.

Histidine biosynthesis, PRPP => histidine (module M00026, complete in this genome):
1. 5-Phospho-alpha-D-ribose 1-diphosphate <=> 1-(5-Phospho-D-ribosyl)-ATP. 1-(5-Phospho-D-ribosyl)-ATP + Diphosphate <=> ATP + 5-Phospho-alpha-D-ribose 1-diphosphate (R01071, EC 2.4.2.17). Catalysed by ATP phosphoribosyltransferase: BSZ05_11965.
2. 1-(5-Phospho-D-ribosyl)-ATP <=> Phosphoribosyl-AMP. 1-(5-Phospho-D-ribosyl)-ATP + H2O <=> Phosphoribosyl-AMP + Diphosphate (R04035, EC 3.6.1.31). Catalysed by phosphoribosyl-AMP cyclohydrolase / phosphoribosyl-ATP pyrophosphohydrolase: BSZ05_12000.
3. Phosphoribosyl-AMP <=> 5-(5-Phospho-D-ribosylaminoformimino)-1-(5-phosphoribosyl)-imidazole-4-carboxamide. Phosphoribosyl-AMP + H2O <=> 5-(5-Phospho-D-ribosylaminoformimino)-1-(5-phosphoribosyl)-imidazole-4-carboxamide (R04037, EC 3.5.4.19). Catalysed by phosphoribosyl-AMP cyclohydrolase / phosphoribosyl-ATP pyrophosphohydrolase: BSZ05_12000.
4. 5-(5-Phospho-D-ribosylaminoformimino)-1-(5-phosphoribosyl)-imidazole-4-carboxamide <=> N-(5'-Phospho-D-1'-ribulosylformimino)-5-amino-1-(5''-phospho-D-ribosyl)-4-imidazolecarboxamide (R04640, EC 5.3.1.16). Catalysed by phosphoribosylformimino-5-aminoimidazole carboxamide ribotide isomerase: BSZ05_11990.
5. N-(5'-Phospho-D-1'-ribulosylformimino)-5-amino-1-(5''-phospho-D-ribosyl)-4-imidazolecarboxamide <=> D-erythro-1-(Imidazol-4-yl)glycerol 3-phosphate. N-(5'-Phospho-D-1'-ribulosylformimino)-5-amino-1-(5''-phospho-D-ribosyl)-4-imidazolecarboxamide + L-Glutamine <=> D-erythro-1-(Imidazol-4-yl)glycerol 3-phosphate + 1-(5'-Phosphoribosyl)-5-amino-4-imidazolecarboxamide + L-Glutamate (R04558, EC 4.3.2.10). Catalysed by imidazole glycerol-phosphate synthase subunit HisF: BSZ05_11995; imidazole glycerol-phosphate synthase subunit HisH: BSZ05_11985.
6. D-erythro-1-(Imidazol-4-yl)glycerol 3-phosphate <=> 3-(Imidazol-4-yl)-2-oxopropyl phosphate. D-erythro-1-(Imidazol-4-yl)glycerol 3-phosphate <=> 3-(Imidazol-4-yl)-2-oxopropyl phosphate + H2O (R03457, EC 4.2.1.19). Catalysed by imidazoleglycerol-phosphate dehydratase / histidinol-phosphatase: BSZ05_11980.
7. 3-(Imidazol-4-yl)-2-oxopropyl phosphate <=> L-Histidinol phosphate. L-Histidinol phosphate + 2-Oxoglutarate <=> 3-(Imidazol-4-yl)-2-oxopropyl phosphate + L-Glutamate (R03243, EC 2.6.1.9). Catalysed by histidinol-phosphate aminotransferase: BSZ05_11975.
8. L-Histidinol phosphate <=> L-Histidinol. L-Histidinol phosphate + H2O <=> L-Histidinol + Orthophosphate (R03013, EC 3.1.3.15). Catalysed by imidazoleglycerol-phosphate dehydratase / histidinol-phosphatase: BSZ05_11980; histidinol-phosphatase (PHP family): BSZ05_21385.
9. L-Histidinol <=> L-Histidinal. L-Histidinol + NAD+ <=> L-Histidinal + NADH + H+ (R03012, EC 1.1.1.23). Catalysed by histidinol dehydrogenase: BSZ05_11970.
10. L-Histidinal <=> L-Histidine. L-Histidinal + H2O + NAD+ <=> L-Histidine + NADH + H+ (R01163, EC 1.1.1.23). Catalysed by histidinol dehydrogenase: BSZ05_11970.

KDO2-lipid A biosynthesis, Raetz pathway, LpxL-LpxM type (module M00060, complete in this genome):
1. UDP-N-acetyl-alpha-D-glucosamine <=> UDP-3-O-(3-hydroxytetradecanoyl)-N-acetylglucosamine. (3R)-3-Hydroxytetradecanoyl-[acyl-carrier protein] + UDP-N-acetyl-alpha-D-glucosamine <=> Acyl-carrier protein + UDP-3-O-(3-hydroxytetradecanoyl)-N-acetylglucosamine (R04567, EC 2.3.1.129). Catalysed by UDP-N-acetylglucosamine acyltransferase: BSZ05_02795.
2. UDP-3-O-(3-hydroxytetradecanoyl)-N-acetylglucosamine <=> UDP-3-O-(3-hydroxytetradecanoyl)-D-glucosamine. UDP-3-O-(3-hydroxytetradecanoyl)-N-acetylglucosamine + H2O <=> UDP-3-O-(3-hydroxytetradecanoyl)-D-glucosamine + Acetate (R04587, EC 3.5.1.108). Catalysed by UDP-3-O-[3-hydroxymyristoyl] N-acetylglucosamine deacetylase: BSZ05_03630.
3. UDP-3-O-(3-hydroxytetradecanoyl)-D-glucosamine <=> UDP-2,3-bis(3-hydroxytetradecanoyl)glucosamine. UDP-3-O-(3-hydroxytetradecanoyl)-D-glucosamine + (3R)-3-Hydroxytetradecanoyl-[acyl-carrier protein] <=> UDP-2,3-bis(3-hydroxytetradecanoyl)glucosamine + Acyl-carrier protein (R04550, EC 2.3.1.191). Catalysed by UDP-3-O-[3-hydroxymyristoyl] glucosamine N-acyltransferase: BSZ05_02805.
4. UDP-2,3-bis(3-hydroxytetradecanoyl)glucosamine <=> Lipid X. UDP-2,3-bis(3-hydroxytetradecanoyl)glucosamine + H2O <=> UMP + Lipid X (R04549, EC 3.6.1.54). Catalysed by UDP-2,3-diacylglucosamine hydrolase: BSZ05_00560.
5. UDP-2,3-bis(3-hydroxytetradecanoyl)glucosamine + Lipid X <=> Lipid A disaccharide. UDP-2,3-bis(3-hydroxytetradecanoyl)glucosamine + Lipid X <=> UDP + Lipid A disaccharide (R04606, EC 2.4.1.182). Catalysed by lipid-A-disaccharide synthase: BSZ05_02790.
6. Lipid A disaccharide <=> 2,3,2'3'-Tetrakis(3-hydroxytetradecanoyl)-D-glucosaminyl-1,6-beta-D-glucosamine 1,4'-bisphosphate. ATP + Lipid A disaccharide <=> ADP + 2,3,2'3'-Tetrakis(3-hydroxytetradecanoyl)-D-glucosaminyl-1,6-beta-D-glucosamine 1,4'-bisphosphate (R04657, EC 2.7.1.130). Catalysed by tetraacyldisaccharide 4'-kinase: BSZ05_00910.
7. 2,3,2'3'-Tetrakis(3-hydroxytetradecanoyl)-D-glucosaminyl-1,6-beta-D-glucosamine 1,4'-bisphosphate <=> 3-Deoxy-D-manno-octulosonyl-lipid IV(A). 2,3,2'3'-Tetrakis(3-hydroxytetradecanoyl)-D-glucosaminyl-1,6-beta-D-glucosamine 1,4'-bisphosphate + CMP-3-deoxy-D-manno-octulosonate <=> 3-Deoxy-D-manno-octulosonyl-lipid IV(A) + CMP (R04658, EC 2.4.99.12). Catalysed by 3-deoxy-D-manno-octulosonic-acid transferase: BSZ05_05310.
8. 3-Deoxy-D-manno-octulosonyl-lipid IV(A) <=> KDO2-lipid IVA. 3-Deoxy-D-manno-octulosonyl-lipid IV(A) + CMP-3-deoxy-D-manno-octulosonate <=> KDO2-lipid IVA + CMP (R05074, EC 2.4.99.13). Catalysed by 3-deoxy-D-manno-octulosonic-acid transferase: BSZ05_05310.
9. KDO2-lipid IVA <=> Lauroyl-KDO2-lipid IV(A). Dodecanoyl-[acyl-carrier protein] + KDO2-lipid IVA <=> Lauroyl-KDO2-lipid IV(A) + Acyl-carrier protein (R05146, EC 2.3.1.241). Catalysed by Kdo2-lipid IVA lauroyltransferase/acyltransferase: BSZ05_07445, BSZ05_25150.
10. Lauroyl-KDO2-lipid IV(A) <=> KDO2-lipid A. Tetradecanoyl-[acp] + Lauroyl-KDO2-lipid IV(A) <=> KDO2-lipid A + Acyl-carrier protein (R05075, EC 2.3.1.243). Catalysed by lauroyl-Kdo2-lipid IVA myristoyltransferase: BSZ05_07440.

Lysine biosynthesis, succinyl-DAP pathway, aspartate => lysine (module M00016, complete in this genome):
1. L-Aspartate <=> 4-Phospho-L-aspartate. ATP + L-Aspartate <=> ADP + 4-Phospho-L-aspartate (R00480, EC 2.7.2.4). Catalysed by aspartate kinase: BSZ05_04620, BSZ05_08395; bifunctional aspartokinase / homoserine dehydrogenase 1: BSZ05_03495; bifunctional aspartokinase / homoserine dehydrogenase 2: BSZ05_04930.
2. 4-Phospho-L-aspartate <=> L-Aspartate 4-semialdehyde. L-Aspartate 4-semialdehyde + Orthophosphate + NADP+ <=> 4-Phospho-L-aspartate + NADPH + H+ (R02291, EC 1.2.1.11). Catalysed by aspartate-semialdehyde dehydrogenase: BSZ05_01280, BSZ05_11490.
3. L-Aspartate 4-semialdehyde <=> (2S,4S)-4-Hydroxy-2,3,4,5-tetrahydrodipicolinate. L-Aspartate 4-semialdehyde + Pyruvate <=> (2S,4S)-4-Hydroxy-2,3,4,5-tetrahydrodipicolinate + H2O (R10147, EC 4.3.3.7). Catalysed by 4-hydroxy-tetrahydrodipicolinate synthase: BSZ05_02640.
4. (2S,4S)-4-Hydroxy-2,3,4,5-tetrahydrodipicolinate <=> 2,3,4,5-Tetrahydrodipicolinate. 2,3,4,5-Tetrahydrodipicolinate + NAD+ + H2O <=> (2S,4S)-4-Hydroxy-2,3,4,5-tetrahydrodipicolinate + NADH + H+ (R04198, EC 1.17.1.8). Catalysed by 4-hydroxy-tetrahydrodipicolinate reductase: BSZ05_03615. Alternatively: 2,3,4,5-Tetrahydrodipicolinate + NADP+ + H2O <=> (2S,4S)-4-Hydroxy-2,3,4,5-tetrahydrodipicolinate + NADPH + H+ (R04199, EC 1.17.1.8). Catalysed by 4-hydroxy-tetrahydrodipicolinate reductase: BSZ05_03615.
5. 2,3,4,5-Tetrahydrodipicolinate <=> N-Succinyl-2-L-amino-6-oxoheptanedioate. Succinyl-CoA + 2,3,4,5-Tetrahydrodipicolinate + H2O <=> CoA + N-Succinyl-2-L-amino-6-oxoheptanedioate (R04365, EC 2.3.1.117). Catalysed by 2,3,4,5-tetrahydropyridine-2,6-dicarboxylate N-succinyltransferase: BSZ05_02540.
6. N-Succinyl-2-L-amino-6-oxoheptanedioate <=> N-Succinyl-LL-2,6-diaminoheptanedioate. N-Succinyl-LL-2,6-diaminoheptanedioate + 2-Oxoglutarate <=> N-Succinyl-2-L-amino-6-oxoheptanedioate + L-Glutamate (R04475, EC 2.6.1.17). Catalysed by acetylornithine/N-succinyldiaminopimelate aminotransferase: BSZ05_04795.
7. N-Succinyl-LL-2,6-diaminoheptanedioate <=> LL-2,6-Diaminoheptanedioate. N-Succinyl-LL-2,6-diaminoheptanedioate + H2O <=> Succinate + LL-2,6-Diaminoheptanedioate (R02734, EC 3.5.1.18). Catalysed by succinyl-diaminopimelate desuccinylase: BSZ05_02620.
8. LL-2,6-Diaminoheptanedioate <=> meso-2,6-Diaminoheptanedioate (R02735, EC 5.1.1.7). Catalysed by diaminopimelate epimerase: BSZ05_05770.
9. meso-2,6-Diaminoheptanedioate <=> L-Lysine. meso-2,6-Diaminoheptanedioate <=> L-Lysine + CO2 (R00451, EC 4.1.1.20). Catalysed by diaminopimelate decarboxylase: BSZ05_01045, BSZ05_05775, BSZ05_12295, BSZ05_19935.

Methionine biosynthesis, aspartate => homoserine => methionine (module M00017, complete in this genome):
1. L-Aspartate <=> 4-Phospho-L-aspartate. Reaction R00480 (BSZ05_04620, BSZ05_08395, BSZ05_03495, BSZ05_04930), as in step 1 of module M00016.
2. 4-Phospho-L-aspartate <=> L-Aspartate 4-semialdehyde. Reaction R02291 (BSZ05_01280, BSZ05_11490), as in step 2 of module M00016.
3. L-Aspartate 4-semialdehyde <=> L-Homoserine. L-Homoserine + NAD+ <=> L-Aspartate 4-semialdehyde + NADH + H+ (R01773, EC 1.1.1.3). Catalysed by bifunctional aspartokinase / homoserine dehydrogenase 1: BSZ05_03495; bifunctional aspartokinase / homoserine dehydrogenase 2: BSZ05_04930. Alternatively: L-Homoserine + NADP+ <=> L-Aspartate 4-semialdehyde + NADPH + H+ (R01775, EC 1.1.1.3). Catalysed by bifunctional aspartokinase / homoserine dehydrogenase 1: BSZ05_03495; bifunctional aspartokinase / homoserine dehydrogenase 2: BSZ05_04930.
4. L-Homoserine <=> O-Succinyl-L-homoserine. Succinyl-CoA + L-Homoserine <=> CoA + O-Succinyl-L-homoserine (R01777, EC 2.3.1.46). Catalysed by homoserine O-succinyltransferase/O-acetyltransferase: BSZ05_16620.
5. O-Succinyl-L-homoserine <=> L-Cystathionine. O-Succinyl-L-homoserine + L-Cysteine <=> L-Cystathionine + Succinate (R03260, EC 2.5.1.48). Catalysed by cystathionine gamma-synthase: BSZ05_04935.
6. From the product of step 3: L-Homoserine <=> O-Phospho-L-homoserine. ATP + L-Homoserine <=> ADP + O-Phospho-L-homoserine (R01771, EC 2.7.1.39). Catalysed by homoserine kinase: BSZ05_03490.
7. O-Phospho-L-homoserine <=> L-Cystathionine. Reaction R13363. No gene is listed for this step.
8. L-Cystathionine <=> L-Homocysteine. L-Cystathionine + H2O <=> L-Homocysteine + Ammonia + Pyruvate (R01286, EC 4.4.1.13). Catalysed by cysteine-S-conjugate beta-lyase: BSZ05_12855; cysteine-S-conjugate beta-lyase: BSZ05_02165, BSZ05_19795, BSZ05_23525.
9. L-Homocysteine <=> L-Methionine. 5-Methyltetrahydrofolate + L-Homocysteine <=> Tetrahydrofolate + L-Methionine (R00946, EC 2.1.1.13). Catalysed by 5-methyltetrahydrofolate--homocysteine methyltransferase: BSZ05_04225. Alternatively: 5-Methyltetrahydropteroyltri-L-glutamate + L-Homocysteine <=> Tetrahydropteroyltri-L-glutamate + L-Methionine (R04405, EC 2.1.1.14). Catalysed by 5-methyltetrahydropteroyltriglutamate--homocysteine methyltransferase: BSZ05_12560.

Cobalamin biosynthesis, cobyrinate a,c-diamide => cobalamin (module M00122, complete in this genome):
1. Cob(II)yrinate a,c diamide <=> Adenosyl cobyrinate a,c diamide. 2 ATP + 2 Cob(II)yrinate a,c diamide + [Reduced NADPH---hemoprotein reductase] <=> 2 Triphosphate + 2 Adenosyl cobyrinate a,c diamide + [Oxidized NADPH---hemoprotein reductase] (R12184, EC 2.5.1.17). Catalysed by cob(I)alamin adenosyltransferase: BSZ05_01370.
2. Adenosyl cobyrinate a,c diamide <=> Adenosyl cobyrinate hexaamide. Adenosyl cobyrinate a,c diamide + 4 L-Glutamine + 4 ATP + 4 H2O <=> Adenosyl cobyrinate hexaamide + 4 L-Glutamate + 4 Orthophosphate + 4 ADP (R05225, EC 6.3.5.10). Catalysed by adenosylcobyric acid synthase: BSZ05_22400.
3. Adenosyl cobyrinate hexaamide <=> Adenosyl cobinamide. ATP + Adenosyl cobyrinate hexaamide + (R)-1-Aminopropan-2-ol <=> ADP + Orthophosphate + Adenosyl cobinamide (R07302, EC 6.3.1.10). Catalysed by adenosylcobinamide-phosphate synthase: BSZ05_03565.
4. Adenosyl cobinamide <=> Adenosyl cobinamide phosphate. Adenosyl cobinamide + ATP <=> Adenosyl cobinamide phosphate + ADP (R05221, EC 2.7.1.156). Catalysed by adenosylcobinamide kinase / adenosylcobinamide-phosphate guanylyltransferase: BSZ05_13280. Alternatively: Adenosyl cobinamide + GTP <=> Adenosyl cobinamide phosphate + GDP (R06558, EC 2.7.1.156). Catalysed by adenosylcobinamide kinase / adenosylcobinamide-phosphate guanylyltransferase: BSZ05_13280.
* Alternative to steps 3-4: Adenosyl cobyrinate hexaamide <=> Adenosyl cobinamide phosphate. Adenosyl cobyrinate hexaamide + D-1-Aminopropan-2-ol O-phosphate + ATP <=> Adenosyl cobinamide phosphate + ADP + Orthophosphate (R06529, EC 6.3.1.10). Catalysed by adenosylcobinamide-phosphate synthase: BSZ05_03565.
5. Adenosyl cobinamide phosphate <=> Adenosine-GDP-cobinamide. Adenosyl cobinamide phosphate + GTP <=> Adenosine-GDP-cobinamide + Diphosphate (R05222, EC 2.7.7.62). Catalysed by adenosylcobinamide kinase / adenosylcobinamide-phosphate guanylyltransferase: BSZ05_13280.
6. New starting compound: Dimethylbenzimidazole <=> N1-(5-Phospho-alpha-D-ribosyl)-5,6-dimethylbenzimidazole. Nicotinate D-ribonucleotide + Dimethylbenzimidazole <=> Nicotinate + N1-(5-Phospho-alpha-D-ribosyl)-5,6-dimethylbenzimidazole + H+ (R04148, EC 2.4.2.21). Catalysed by nicotinate-nucleotide--dimethylbenzimidazole phosphoribosyltransferase: BSZ05_13270.
7. N1-(5-Phospho-alpha-D-ribosyl)-5,6-dimethylbenzimidazole <=> alpha-Ribazole. N1-(5-Phospho-alpha-D-ribosyl)-5,6-dimethylbenzimidazole + H2O <=> alpha-Ribazole + Orthophosphate (R04594, EC 3.1.3.73). Catalysed by alpha-ribazole phosphatase: BSZ05_13285.
8. Adenosine-GDP-cobinamide + alpha-Ribazole <=> Cobamide coenzyme. Cobamide coenzyme + GMP <=> Adenosine-GDP-cobinamide + alpha-Ribazole (R05223, EC 2.7.8.26). Catalysed by adenosylcobinamide-GDP ribazoletransferase: BSZ05_13275.

Riboflavin biosynthesis, plants and bacteria, GTP => riboflavin/FMN/FAD (module M00125, complete in this genome):
1. GTP <=> 2,5-Diamino-6-(5-phospho-D-ribosylamino)pyrimidin-4(3H)-one. GTP + 4 H2O <=> Formate + 2,5-Diamino-6-(5-phospho-D-ribosylamino)pyrimidin-4(3H)-one + 2 Orthophosphate (R00425, EC 3.5.4.25). Catalysed by GTP cyclohydrolase II: BSZ05_00290; 3,4-dihydroxy 2-butanone 4-phosphate synthase / GTP cyclohydrolase II: BSZ05_02265, BSZ05_16650.
2. 2,5-Diamino-6-(5-phospho-D-ribosylamino)pyrimidin-4(3H)-one <=> 5-Amino-6-(5'-phosphoribosylamino)uracil. 2,5-Diamino-6-(5-phospho-D-ribosylamino)pyrimidin-4(3H)-one + H2O <=> 5-Amino-6-(5'-phosphoribosylamino)uracil + Ammonia (R03459, EC 3.5.4.26). Catalysed by diaminohydroxyphosphoribosylaminopyrimidine deaminase / 5-amino-6-(5-phosphoribosylamino)uracil reductase: BSZ05_02275.
3. 5-Amino-6-(5'-phosphoribosylamino)uracil <=> 5-Amino-6-(5'-phospho-D-ribitylamino)uracil. 5-Amino-6-(5'-phospho-D-ribitylamino)uracil + NADP+ <=> 5-Amino-6-(5'-phosphoribosylamino)uracil + NADPH + H+ (R03458, EC 1.1.1.193). Catalysed by diaminohydroxyphosphoribosylaminopyrimidine deaminase / 5-amino-6-(5-phosphoribosylamino)uracil reductase: BSZ05_02275.
4. 5-Amino-6-(5'-phospho-D-ribitylamino)uracil <=> 5-Amino-6-(1-D-ribitylamino)uracil. 5-Amino-6-(5'-phospho-D-ribitylamino)uracil + H2O <=> 5-Amino-6-(1-D-ribitylamino)uracil + Orthophosphate (R07280, EC 3.1.3.104). Catalysed by FMN hydrolase / 5-amino-6-(5-phospho-D-ribitylamino)uracil phosphatase: BSZ05_05755.
5. New starting compound: D-Ribulose 5-phosphate <=> L-3,4-Dihydroxybutan-2-one 4-phosphate. D-Ribulose 5-phosphate <=> L-3,4-Dihydroxybutan-2-one 4-phosphate + Formate (R07281, EC 4.1.99.12). Catalysed by 3,4-dihydroxy 2-butanone 4-phosphate synthase: BSZ05_03035; 3,4-dihydroxy 2-butanone 4-phosphate synthase / GTP cyclohydrolase II: BSZ05_02265, BSZ05_16650.
6. 5-Amino-6-(1-D-ribitylamino)uracil + L-3,4-Dihydroxybutan-2-one 4-phosphate <=> 6,7-Dimethyl-8-(D-ribityl)lumazine. 5-Amino-6-(1-D-ribitylamino)uracil + L-3,4-Dihydroxybutan-2-one 4-phosphate <=> 6,7-Dimethyl-8-(D-ribityl)lumazine + 2 H2O + Orthophosphate (R04457, EC 2.5.1.78). Catalysed by 6,7-dimethyl-8-ribityllumazine synthase: BSZ05_02260.
7. 6,7-Dimethyl-8-(D-ribityl)lumazine <=> Riboflavin. 2 6,7-Dimethyl-8-(D-ribityl)lumazine <=> Riboflavin + 5-Amino-6-(1-D-ribitylamino)uracil (R00066, EC 2.5.1.9). Catalysed by riboflavin synthase: BSZ05_00405, BSZ05_02270.
8. Riboflavin <=> FMN. ATP + Riboflavin <=> ADP + FMN (R00549, EC 2.7.1.26). Catalysed by riboflavin kinase / FMN adenylyltransferase: BSZ05_09500.
9. FMN <=> FAD. ATP + FMN <=> Diphosphate + FAD (R00161, EC 2.7.7.2). Catalysed by riboflavin kinase / FMN adenylyltransferase: BSZ05_09500.

Menaquinone biosynthesis, chorismate (+ polyprenyl-PP) => menaquinol (module M00116, complete in this genome):
1. Chorismate <=> Isochorismate (R01717, EC 5.4.4.2). Catalysed by menaquinone-specific isochorismate synthase: BSZ05_11080.
2. Isochorismate <=> 2-Succinyl-5-enolpyruvyl-6-hydroxy-3-cyclohexene-1-carboxylate. Isochorismate + 2-Oxoglutarate <=> 2-Succinyl-5-enolpyruvyl-6-hydroxy-3-cyclohexene-1-carboxylate + CO2 (R08165, EC 2.2.1.9). Catalysed by 2-succinyl-5-enolpyruvyl-6-hydroxy-3-cyclohexene-1-carboxylate synthase: BSZ05_11085.
3. 2-Succinyl-5-enolpyruvyl-6-hydroxy-3-cyclohexene-1-carboxylate <=> (1R,6R)-6-Hydroxy-2-succinylcyclohexa-2,4-diene-1-carboxylate. 2-Succinyl-5-enolpyruvyl-6-hydroxy-3-cyclohexene-1-carboxylate <=> (1R,6R)-6-Hydroxy-2-succinylcyclohexa-2,4-diene-1-carboxylate + Pyruvate (R08166, EC 4.2.99.20). Catalysed by 2-succinyl-6-hydroxy-2,4-cyclohexadiene-1-carboxylate synthase: BSZ05_11090.
4. (1R,6R)-6-Hydroxy-2-succinylcyclohexa-2,4-diene-1-carboxylate <=> 2-Succinylbenzoate. 2-Succinylbenzoate + H2O <=> (1R,6R)-6-Hydroxy-2-succinylcyclohexa-2,4-diene-1-carboxylate (R04031, EC 4.2.1.113). Catalysed by o-succinylbenzoate synthase: BSZ05_11100.
5. 2-Succinylbenzoate <=> 2-Succinylbenzoyl-CoA. ATP + 2-Succinylbenzoate + CoA <=> AMP + Diphosphate + 2-Succinylbenzoyl-CoA (R04030, EC 6.2.1.26). Catalysed by o-succinylbenzoate---CoA ligase: BSZ05_11105.
6. 2-Succinylbenzoyl-CoA <=> 1,4-Dihydroxy-2-naphthoyl-CoA. 2-Succinylbenzoyl-CoA <=> 1,4-Dihydroxy-2-naphthoyl-CoA + H2O (R07263, EC 4.1.3.36). Catalysed by naphthoate synthase: BSZ05_11095.
7. 1,4-Dihydroxy-2-naphthoyl-CoA <=> 1,4-Dihydroxy-2-naphthoate. 1,4-Dihydroxy-2-naphthoyl-CoA + H2O <=> 1,4-Dihydroxy-2-naphthoate + CoA (R07262, EC 3.1.2.28). Catalysed by 1,4-dihydroxy-2-naphthoyl-CoA hydrolase: BSZ05_23230.
8. 1,4-Dihydroxy-2-naphthoate + all-trans-Polyprenyl diphosphate <=> Demethylmenaquinol. all-trans-Polyprenyl diphosphate + 1,4-Dihydroxy-2-naphthoate <=> Demethylmenaquinol + Diphosphate + CO2 (R10757, EC 2.5.1.74). Catalysed by 1,4-dihydroxy-2-naphthoate polyprenyltransferase: BSZ05_04985.
9. Demethylmenaquinol <=> Menaquinol. Demethylmenaquinol + S-Adenosyl-L-methionine <=> Menaquinol + S-Adenosyl-L-homocysteine (R09736, EC 2.1.1.163). Catalysed by demethylmenaquinone methyltransferase / 2-methoxy-6-polyprenyl-1,4-benzoquinol methylase: BSZ05_06935.

Ubiquinone biosynthesis, prokaryotes, chorismate (+ polyprenyl-PP) => ubiquinol (module M00117, complete in this genome):
1. Chorismate <=> 4-Hydroxybenzoate. 4-Hydroxybenzoate + Pyruvate <=> Chorismate (R01302, EC 4.1.3.40). Catalysed by chorismate lyase: BSZ05_05640.
2. 4-Hydroxybenzoate + all-trans-Polyprenyl diphosphate <=> 4-Hydroxy-3-polyprenylbenzoate. all-trans-Polyprenyl diphosphate + 4-Hydroxybenzoate <=> 4-Hydroxy-3-polyprenylbenzoate + Diphosphate (R05000, EC 2.5.1.39). Catalysed by 4-hydroxybenzoate polyprenyltransferase: BSZ05_05635.
3. 4-Hydroxy-3-polyprenylbenzoate <=> 2-Polyprenylphenol. 2-Polyprenylphenol + CO2 <=> 4-Hydroxy-3-polyprenylbenzoate (R04985, EC 4.1.1.98). Catalysed by 4-hydroxy-3-polyprenylbenzoate decarboxylase: BSZ05_05860; flavin prenyltransferase: BSZ05_08205.
4. 2-Polyprenylphenol <=> 2-Polyprenyl-6-hydroxyphenol. 2-Polyprenylphenol + NADPH + H+ + Oxygen <=> 2-Polyprenyl-6-hydroxyphenol + NADP+ + H2O (R08768, EC 1.14.13.240). Catalysed by 2-polyprenylphenol 6-hydroxylase: BSZ05_08600.
5. 2-Polyprenyl-6-hydroxyphenol <=> 2-Polyprenyl-6-methoxyphenol. 2-Polyprenyl-6-hydroxyphenol + S-Adenosyl-L-methionine <=> 2-Polyprenyl-6-methoxyphenol + S-Adenosyl-L-homocysteine (R08769, EC 2.1.1.222). Catalysed by 2-polyprenyl-6-hydroxyphenyl methylase / 3-demethylubiquinone-9 3-methyltransferase: BSZ05_12830.
6. 2-Polyprenyl-6-methoxyphenol <=> 2-Methoxy-6-all-trans-polyprenyl-1,4-benzoquinol. 2-Polyprenyl-6-methoxyphenol + Oxygen <=> 2-Methoxy-6-all-trans-polyprenyl-1,4-benzoquinol + H2O (R12658, EC 1.14.13.-). Catalysed by 2-octaprenyl-6-methoxyphenol hydroxylase: BSZ05_08595.
7. 2-Methoxy-6-all-trans-polyprenyl-1,4-benzoquinol <=> 5-Methoxy-2-methyl-3-(all-trans-polyprenyl)benzene-1,4-diol. S-Adenosyl-L-methionine + 2-Methoxy-6-all-trans-polyprenyl-1,4-benzoquinol <=> S-Adenosyl-L-homocysteine + 5-Methoxy-2-methyl-3-(all-trans-polyprenyl)benzene-1,4-diol (R09737, EC 2.1.1.201). Catalysed by demethylmenaquinone methyltransferase / 2-methoxy-6-polyprenyl-1,4-benzoquinol methylase: BSZ05_06935.
8. 5-Methoxy-2-methyl-3-(all-trans-polyprenyl)benzene-1,4-diol <=> 3-Demethylubiquinol. 5-Methoxy-2-methyl-3-(all-trans-polyprenyl)benzene-1,4-diol + Reduced acceptor + Oxygen <=> 3-Demethylubiquinol + Acceptor + H2O (R12067, EC 1.14.99.60). Catalysed by 3-demethoxyubiquinol 3-hydroxylase: ubiF (BSZ05_10570).
9. 3-Demethylubiquinol <=> Ubiquinol. S-Adenosyl-L-methionine + 3-Demethylubiquinol <=> S-Adenosyl-L-homocysteine + Ubiquinol (R12657, EC 2.1.1.64). Catalysed by 2-polyprenyl-6-hydroxyphenyl methylase / 3-demethylubiquinone-9 3-methyltransferase: BSZ05_12830.

C5 isoprenoid biosynthesis, non-mevalonate pathway (module M00096, complete in this genome):
1. D-Glyceraldehyde 3-phosphate + Pyruvate <=> 1-Deoxy-D-xylulose 5-phosphate. Pyruvate + D-Glyceraldehyde 3-phosphate <=> 1-Deoxy-D-xylulose 5-phosphate + CO2 (R05636, EC 2.2.1.7). Catalysed by 1-deoxy-D-xylulose-5-phosphate synthase: BSZ05_10230.
2. 1-Deoxy-D-xylulose 5-phosphate <=> 2-C-Methyl-D-erythritol 4-phosphate. 2-C-Methyl-D-erythritol 4-phosphate + NADP+ <=> 1-Deoxy-D-xylulose 5-phosphate + NADPH + H+ (R05688, EC 1.1.1.267). Catalysed by 1-deoxy-D-xylulose-5-phosphate reductoisomerase: BSZ05_02825.
3. 2-C-Methyl-D-erythritol 4-phosphate <=> 4-(Cytidine 5'-diphospho)-2-C-methyl-D-erythritol. 2-C-Methyl-D-erythritol 4-phosphate + CTP <=> 4-(Cytidine 5'-diphospho)-2-C-methyl-D-erythritol + Diphosphate (R05633, EC 2.7.7.60). Catalysed by 2-C-methyl-D-erythritol 4-phosphate cytidylyltransferase: BSZ05_03890.
4. 4-(Cytidine 5'-diphospho)-2-C-methyl-D-erythritol <=> 2-Phospho-4-(cytidine 5'-diphospho)-2-C-methyl-D-erythritol. 4-(Cytidine 5'-diphospho)-2-C-methyl-D-erythritol + ATP <=> 2-Phospho-4-(cytidine 5'-diphospho)-2-C-methyl-D-erythritol + ADP (R05634, EC 2.7.1.148). Catalysed by 4-diphosphocytidyl-2-C-methyl-D-erythritol kinase: BSZ05_10690.
5. 2-Phospho-4-(cytidine 5'-diphospho)-2-C-methyl-D-erythritol <=> 2-C-Methyl-D-erythritol 2,4-cyclodiphosphate. 2-Phospho-4-(cytidine 5'-diphospho)-2-C-methyl-D-erythritol <=> 2-C-Methyl-D-erythritol 2,4-cyclodiphosphate + CMP (R05637, EC 4.6.1.12). Catalysed by 2-C-methyl-D-erythritol 2,4-cyclodiphosphate synthase: BSZ05_03885.
6. 2-C-Methyl-D-erythritol 2,4-cyclodiphosphate <=> 1-Hydroxy-2-methyl-2-butenyl 4-diphosphate. 2-C-Methyl-D-erythritol 2,4-cyclodiphosphate + 2 Reduced ferredoxin <=> 1-Hydroxy-2-methyl-2-butenyl 4-diphosphate + H2O + 2 Oxidized ferredoxin (R08689, EC 1.17.7.1). Catalysed by (E)-4-hydroxy-3-methylbut-2-enyl-diphosphate synthase: BSZ05_03130. Alternatively: 1-Hydroxy-2-methyl-2-butenyl 4-diphosphate + H2O + Oxidized flavodoxin <=> 2-C-Methyl-D-erythritol 2,4-cyclodiphosphate + Reduced flavodoxin (R10859, EC 1.17.7.3). Catalysed by (E)-4-hydroxy-3-methylbut-2-enyl-diphosphate synthase: BSZ05_03130.
7. 1-Hydroxy-2-methyl-2-butenyl 4-diphosphate <=> Isopentenyl diphosphate. 1-Hydroxy-2-methyl-2-butenyl 4-diphosphate + 2 Reduced ferredoxin + 2 H+ <=> Isopentenyl diphosphate + 2 Oxidized ferredoxin + H2O (R05884, EC 1.17.7.4). Catalysed by 4-hydroxy-3-methylbut-2-en-1-yl diphosphate reductase: BSZ05_09520.
8. Isopentenyl diphosphate <=> Dimethylallyl diphosphate (R01123, EC 5.3.3.2). Catalysed by isopentenyl-diphosphate Delta-isomerase: BSZ05_20985.

Thiamine biosynthesis, prokaryotes, AIR (+ DXP/tyrosine) => TMP/TPP (module M00127, complete in this genome):
1. Sulfur-carrier protein <=> Adenylyl-[sulfur-carrier protein]. Sulfur-carrier protein + ATP <=> Adenylyl-[sulfur-carrier protein] + Diphosphate (R07459, EC 2.7.7.73). Catalysed by sulfur carrier protein ThiS adenylyltransferase: BSZ05_05980.
2. Adenylyl-[sulfur-carrier protein] <=> Thiocarboxy-[sulfur-carrier protein]. [Enzyme]-S-sulfanylcysteine + Adenylyl-[sulfur-carrier protein] + Reduced acceptor <=> AMP + Thiocarboxy-[sulfur-carrier protein] + [Enzyme]-cysteine + Acceptor (R07461, EC 2.8.1.4). Catalysed by tRNA uracil 4-sulfurtransferase: BSZ05_10255.
3. New starting compound: L-Tyrosine <=> Iminoglycine. L-Tyrosine + S-Adenosyl-L-methionine + Reduced acceptor <=> Iminoglycine + 4-Cresol + 5'-Deoxyadenosine + L-Methionine + Acceptor (R10246, EC 4.1.99.19). Catalysed by 2-iminoacetate synthase: BSZ05_05965.
4. 1-Deoxy-D-xylulose 5-phosphate + Iminoglycine + Thiocarboxy-[sulfur-carrier protein] <=> 2-[(2R,5Z)-2-Carboxy-4-methylthiazol-5(2H)-ylidene]ethyl phosphate. 1-Deoxy-D-xylulose 5-phosphate + Iminoglycine + Thiocarboxy-[sulfur-carrier protein] <=> 2-[(2R,5Z)-2-Carboxy-4-methylthiazol-5(2H)-ylidene]ethyl phosphate + Sulfur-carrier protein + 2 H2O (R10247, EC 2.8.1.10). Catalysed by thiazole synthase: BSZ05_05970.
5. 2-[(2R,5Z)-2-Carboxy-4-methylthiazol-5(2H)-ylidene]ethyl phosphate <=> 2-(2-Carboxy-4-methylthiazol-5-yl)ethyl phosphate. Reaction R09977. No gene is listed for this step.
6. New starting compound: Aminoimidazole ribotide <=> 4-Amino-2-methyl-5-(phosphooxymethyl)pyrimidine. Aminoimidazole ribotide + S-Adenosyl-L-methionine <=> 4-Amino-2-methyl-5-(phosphooxymethyl)pyrimidine + 5'-Deoxyadenosine + L-Methionine + Formate + CO (R03472, EC 4.1.99.17). Catalysed by phosphomethylpyrimidine synthase: BSZ05_05990.
7. 4-Amino-2-methyl-5-(phosphooxymethyl)pyrimidine <=> 4-Amino-5-hydroxymethyl-2-methylpyrimidine diphosphate. ATP + 4-Amino-2-methyl-5-(phosphooxymethyl)pyrimidine <=> ADP + 4-Amino-5-hydroxymethyl-2-methylpyrimidine diphosphate (R04509, EC 2.7.4.7). Catalysed by hydroxymethylpyrimidine/phosphomethylpyrimidine kinase: BSZ05_03045.
8. 4-Amino-5-hydroxymethyl-2-methylpyrimidine diphosphate + 2-(2-Carboxy-4-methylthiazol-5-yl)ethyl phosphate <=> Thiamin monophosphate. 4-Amino-5-hydroxymethyl-2-methylpyrimidine diphosphate + 2-(2-Carboxy-4-methylthiazol-5-yl)ethyl phosphate <=> Thiamin monophosphate + Diphosphate + CO2 (R10712, EC 2.5.1.3). Catalysed by thiamine-phosphate pyrophosphorylase: BSZ05_05985, BSZ05_26245.
9. Thiamin monophosphate <=> Thiamin diphosphate. ATP + Thiamin monophosphate <=> ADP + Thiamin diphosphate (R00617, EC 2.7.4.16). Catalysed by thiamine-monophosphate kinase: BSZ05_02250.

Deoxyribonucleotide biosynthesis, ADP/GDP/CDP/UDP => dATP/dGTP/dCTP/dUTP (module M00053, complete in this genome):
1. ADP <=> dADP. dADP + Thioredoxin disulfide + H2O <=> Thioredoxin + ADP (R02017, EC 1.17.4.1). Catalysed by ribonucleoside-diphosphate reductase alpha chain: BSZ05_12825; ribonucleoside-diphosphate reductase beta chain: BSZ05_12820.
2. dADP <=> dATP. ATP + dADP <=> ADP + dATP (R01137, EC 2.7.4.6). Catalysed by nucleoside-diphosphate kinase: BSZ05_03145.
3. New starting compound: GDP <=> dGDP. dGDP + Thioredoxin disulfide + H2O <=> GDP + Thioredoxin (R02019, EC 1.17.4.1). Catalysed by ribonucleoside-diphosphate reductase alpha chain: BSZ05_12825; ribonucleoside-diphosphate reductase beta chain: BSZ05_12820.
4. dGDP <=> dGTP. ATP + dGDP <=> ADP + dGTP (R01857, EC 2.7.4.6). Catalysed by nucleoside-diphosphate kinase: BSZ05_03145.
5. New starting compound: CDP <=> dCDP. dCDP + Thioredoxin disulfide + H2O <=> Thioredoxin + CDP (R02024, EC 1.17.4.1). Catalysed by ribonucleoside-diphosphate reductase alpha chain: BSZ05_12825; ribonucleoside-diphosphate reductase beta chain: BSZ05_12820.
6. dCDP <=> dCTP. ATP + dCDP <=> ADP + dCTP (R02326, EC 2.7.4.6). Catalysed by nucleoside-diphosphate kinase: BSZ05_03145.
7. New starting compound: UDP <=> dUDP. dUDP + Thioredoxin disulfide + H2O <=> Thioredoxin + UDP (R02018, EC 1.17.4.1). Catalysed by ribonucleoside-diphosphate reductase alpha chain: BSZ05_12825; ribonucleoside-diphosphate reductase beta chain: BSZ05_12820.
8. dUDP <=> dUTP. ATP + dUDP <=> ADP + dUTP (R02331, EC 2.7.4.6). Catalysed by nucleoside-diphosphate kinase: BSZ05_03145.

Gluconeogenesis, oxaloacetate => fructose-6P (module M00003, complete in this genome):
1. Oxaloacetate <=> Phosphoenolpyruvate. ATP + Oxaloacetate <=> ADP + Phosphoenolpyruvate + CO2 (R00341, EC 4.1.1.49). Catalysed by phosphoenolpyruvate carboxykinase (ATP): BSZ05_07160.
2. Phosphoenolpyruvate <=> 2-Phospho-D-glycerate. 2-Phospho-D-glycerate <=> Phosphoenolpyruvate + H2O (R00658, EC 4.2.1.11). Catalysed by enolase 1/2/3: BSZ05_08710.
3. 2-Phospho-D-glycerate <=> 3-Phospho-D-glycerate (R01518, EC 5.4.2.12). Catalysed by 2,3-bisphosphoglycerate-independent phosphoglycerate mutase: BSZ05_07635.
4. 3-Phospho-D-glycerate <=> 3-Phospho-D-glyceroyl phosphate. ATP + 3-Phospho-D-glycerate <=> ADP + 3-Phospho-D-glyceroyl phosphate (R01512, EC 2.7.2.3). Catalysed by phosphoglycerate kinase: BSZ05_08530.
5. 3-Phospho-D-glyceroyl phosphate <=> D-Glyceraldehyde 3-phosphate. D-Glyceraldehyde 3-phosphate + Orthophosphate + NAD+ <=> 3-Phospho-D-glyceroyl phosphate + NADH + H+ (R01061, EC 1.2.1.12). Catalysed by glyceraldehyde 3-phosphate dehydrogenase (phosphorylating): BSZ05_11610, BSZ05_15605.
6. D-Glyceraldehyde 3-phosphate <=> Glycerone phosphate (R01015, EC 5.3.1.1). Catalysed by triosephosphate isomerase (TIM): BSZ05_07585.
7. Glycerone phosphate + D-Glyceraldehyde 3-phosphate <=> D-Fructose 1,6-bisphosphate. D-Fructose 1,6-bisphosphate <=> Glycerone phosphate + D-Glyceraldehyde 3-phosphate (R01068, EC 4.1.2.13). Catalysed by fructose-bisphosphate aldolase, class II: BSZ05_08535, BSZ05_13635, BSZ05_18085, kbaY (BSZ05_23580).
